One subsystem of SR_LR_Cellulose (itsamit/BovineGut), a genome-scale metabolic model of an organism or community that the file does not name: 5 reactions and 5 genes.
The model file names no subsystems; reactions are grouped by the subsystem or pathway that their identifiers have in BiGG, VMH, KEGG or MetaCyc, so a group may be only a fragment of its pathway.

1. trans-3-Chloro-2-propene-1-ol:NAD+ oxidoreductase, EC 1.1.1.1
   trans-3-Chloro-2-propene-1-ol + NAD <-> 3-Chloroallyl aldehyde + NADH + H+  (c0sr)
   Genes: fig|6666666.1104745.peg.243

2. cis-3-Chloro-2-propene-1-ol:NAD+ oxidoreductase, EC 1.1.1.1
   cis-3-Chloro-2-propene-1-ol + NAD <-> cis-3-Chloroallyl aldehyde + NADH + H+  (c0sr)
   Genes: fig|6666666.1104745.peg.243

3. trans-3-Chloro-2-propene-1-ol:NAD+ oxidoreductase, EC 1.1.1.1
   trans-3-Chloro-2-propene-1-ol + NAD <-> 3-Chloroallyl aldehyde + NADH + H+  (c0lr)
   Genes: fig|6666666.1104740.peg.1872 or fig|6666666.1104740.peg.721 or fig|6666666.1104740.peg.1532

4. cis-3-Chloro-2-propene-1-ol:NAD+ oxidoreductase, EC 1.1.1.1
   cis-3-Chloro-2-propene-1-ol + NAD <-> cis-3-Chloroallyl aldehyde + NADH + H+  (c0lr)
   Genes: fig|6666666.1104740.peg.1532 or fig|6666666.1104740.peg.1872 or fig|6666666.1104740.peg.721

5. dichloromethane chloride lyase adding H2O chloride hydrolysing formaldehyde forming, EC 4.5.1.3
   Dichloromethane + H2O <-> 2 Cl- + Formaldehyde + 2 H+  (c0lr)
   Genes: fig|6666666.1104740.peg.1894

Subsystem: Chloroalkane and chloroalkene degradation